A KEGG organism pathway
Organism: Enterobacter sp. YSU (Prokaryotes > Bacteria > Enterobacteria > Enterobacter)
Genes are placed on KEGG's reference pathway by orthology. The organism may not use every step.
Only part of this genome's gene assignments is listed here.

[Interactions and regulation (reference wiring, genes placed by orthology)]
* tsr/tap/H2Z33_05685 [tsr] activates the complex of cheW + cheA.
* The complex of fliN + fliM + fliG acts indirectly on the complex of motA + motB.
* Maltose activates malE.
* D-Galactose activates mglB.
* Dipeptide activates H2Z33_06585 [dppA]/H2Z33_19950 [dppA].
* H2Z33_06585 [dppA]/H2Z33_19950 [dppA] activates tap.
* tap activates the complex of cheW + cheA.
* Serine activates tsr/H2Z33_05685 [tsr].
* tsr/H2Z33_05685 [tsr] activates the complex of cheW + cheA.

[Genes]
* fliG (H2Z33_14155): flagellar motor switch protein FliG [K02410]
* fliG (H2Z33_17250): flagellar motor switch protein FliG [K02410]
* fliM (H2Z33_14185): flagellar motor switch protein FliM [K02416]
* fliM (H2Z33_17220): flagellar motor switch protein FliM [K02416]
* fliN (H2Z33_14190): flagellar motor switch protein FliN [K02417]
* fliN (H2Z33_17215): flagellar motor switch protein FliN [K02417]
* motA (H2Z33_14335): chemotaxis protein MotA [K02556]
* motA (H2Z33_17510): chemotaxis protein MotA [K02556]
* motB (H2Z33_14340): chemotaxis protein MotB [K02557]
* motB (H2Z33_17515): chemotaxis protein MotB [K02557]
* cheA (H2Z33_14345): two-component system, chemotaxis family, sensor kinase CheA [K03407; EC 2.7.13.3]
* cheA (H2Z33_17520): two-component system, chemotaxis family, sensor kinase CheA [K03407; EC 2.7.13.3]
* cheW (H2Z33_17525): chemotaxis protein CheW [K03408]
* cheZ (H2Z33_14125): chemotaxis protein CheZ [K03414]
* cheZ (H2Z33_17585): chemotaxis protein CheZ [K03414]
* tsr (H2Z33_04945): methyl-accepting chemotaxis protein [K05874]
* H2Z33_05685: Tar ligand binding domain-containing protein [K05874]
* tap (H2Z33_17565): methyl-accepting chemotaxis protein IV, peptide sensor receptor [K05877]
* malE (H2Z33_06290): maltose/maltodextrin transport system substrate-binding protein [K10108]
* mglB (H2Z33_16205): methyl-galactoside transport system substrate-binding protein [K10540]
* H2Z33_06585: ABC transporter substrate-binding protein [K12368]
* H2Z33_19950: ABC transporter substrate-binding protein [K12368]

This pathway is Bacterial chemotaxis - Enterobacter sp. YSU.
KEGG pathway enty02030
Class: Cellular Processes > Cell motility

Chemotaxis is the process by which cells sense chemical gradients in their environment and then move towards more favorable conditions. In chemotaxis, events at the receptors control autophosphorylation of the CheA histidine kinase, and the phosphohistidine is the substrate for the response regulator CheY, which catalyzes the transfer of the phosphoryl group to a conserved aspartate. The resulting CheY-P can interact with the switch mechanism in the motor. This interaction causes a change in behavior, such as in direction or speed of rotation of flagella.
